Fatty acid elongation in Bacteroidales bacterium H4
Subsystem of 1807752.0 (lanl/friendlyNets), a genome-scale metabolic model of Bacteroidales bacterium H4. It holds 11 reactions and 2 genes.
The model file names no subsystems; reactions are grouped by the subsystem or pathway that their identifiers have in BiGG, VMH, KEGG or MetaCyc, so a group may be only a fragment of its pathway.

- NAD + (S)-3-Hydroxyhexadecanoyl-CoA ⇌ NADH + 3-Oxopalmitoyl-CoA + H+ in the cytosol. (S)-3-Hydroxyhexadecanoyl-CoA:NAD+ oxidoreductase (EC 1.1.1.211, 1.1.1.35), encoded by MDA3822263.1.
- Myristoyl-CoA + Acetyl-CoA ⇌ CoA + 3-Oxopalmitoyl-CoA in the cytosol. myristoyl-CoA:acetylCoA C-myristoyltransferase (EC 2.3.1.155, 2.3.1.16), encoded by MDA3822261.1.
- Hexanoyl-CoA + Acetyl-CoA ⇌ 3-Oxooctanoyl-CoA + CoA in the cytosol. Hexanoyl-CoA:acetyl-CoA C-acyltransferase (EC 2.3.1.16), encoded by MDA3822261.1.
- (S)-Hydroxyoctanoyl-CoA + NAD ⇌ NADH + H+ + 3-Oxooctanoyl-CoA in the cytosol. (S)-Hydroxyoctanoyl-CoA:NAD+ oxidoreductase (EC 1.1.1.211, 1.1.1.35), encoded by MDA3822263.1.
- (S)-3-Hydroxytetradecanoyl-CoA + NAD ⇌ 3-Oxotetradecanoyl-CoA + NADH + H+ in the cytosol. (S)-3-Hydroxytetradecanoyl-CoA:NAD+ oxidoreductase (EC 1.1.1.211, 1.1.1.35), encoded by MDA3822263.1.
- (S)-Hydroxydecanoyl-CoA + NAD ⇌ 3-Oxodecanoyl-CoA + NADH + H+ in the cytosol. (S)-Hydroxydecanoyl-CoA:NAD+ oxidoreductase (EC 1.1.1.211, 1.1.1.35), encoded by MDA3822263.1.
- Acetyl-CoA + Octanoyl-CoA ⇌ CoA + 3-Oxodecanoyl-CoA in the cytosol. Octanoyl-CoA:acetyl-CoA C-acyltransferase (EC 2.3.1.16), encoded by MDA3822261.1.
- Acetyl-CoA + Decanoyl-CoA ⇌ 3-Oxododecanoyl-CoA + CoA in the cytosol. Decanoyl-CoA:acetyl-CoA C-acyltransferase (EC 2.3.1.16), encoded by MDA3822261.1.
- (S)-3-Hydroxydodecanoyl-CoA + NAD ⇌ NADH + H+ + 3-Oxododecanoyl-CoA in the cytosol. (S)-3-Hydroxydodecanoyl-CoA:NAD+ oxidoreductase (EC 1.1.1.211, 1.1.1.35), encoded by MDA3822263.1.
- (S)-Hydroxyhexanoyl-CoA + NAD ⇌ 3-Oxohexanoyl-CoA + NADH + H+ in the cytosol. (S)-Hydroxyhexanoyl-CoA:NAD+ oxidoreductase (EC 1.1.1.211, 1.1.1.35), encoded by MDA3822263.1.
- Acetyl-CoA + Butyryl-CoA ⇌ CoA + 3-Oxohexanoyl-CoA in the cytosol. butanoyl-CoA:acetyl-CoA C-butanoyltransferase (EC 2.3.1.16, 2.3.1.9), encoded by MDA3822261.1.

Genes: MDA3822263.1, MDA3822261.1